# Cardiolipin Biosynthesis CL(10:0/13:0/i-17:0/18:0) (SMP0177349, PW179041)

Organism: Homo sapiens
Category: Metabolite Pathway / Metabolic

## Summary
Cardiolipin (CL) is an important component of the inner mitochondrial membrane where it constitutes about 20% of the total lipid composition. It is essential for the optimal function of numerous enzymes that are involved in mitochondrial energy metabolism (Wikipedia). Cardiolipin biosynthesis occurs mainly in the mitochondria, but there also exists an alternative synthesis route for CDP-diacylglycerol that takes place in the endoplasmic reticulum. This second route may supplement this pathway. All membrane-localized enzymes are coloured dark green in the image. First, dihydroxyacetone phosphate (or glycerone phosphate) from glycolysis is used by the cytosolic enzyme glycerol-3-phosphate dehydrogenase [NAD(+)] to synthesize sn-glycerol 3-phosphate. Second, the mitochondrial outer membrane enzyme glycerol-3-phosphate acyltransferase esterifies an acyl-group to the sn-1 position of sn-glycerol 3-phosphate to form 1-acyl-sn-glycerol 3-phosphate (lysophosphatidic acid or LPA). Third, the enzyme 1-acyl-sn-glycerol-3-phosphate acyltransferase converts LPA into phosphatidic acid (PA or 1,2-diacyl-sn-glycerol 3-phosphate) by esterifying an acyl-group to the sn-2 position of the glycerol backbone. PA is then transferred to the inner mitochondrial membrane to continue cardiolipin synthesis. Fourth, magnesium-dependent phosphatidate cytidylyltransferase catalyzes the conversion of PA into CDP-diacylglycerol. Fifth, CDP-diacylglycerol--glycerol-3-phosphate 3-phosphatidyltransferase synthesizes phosphatidylglycerophosphate (PGP). Sixth, phosphatidylglycerophosphatase and protein-tyrosine phosphatase dephosphorylates PGP to form phosphatidylglycerol (PG). Last, cardiolipin synthase catalyzes the synthesis of cardiolipin by transferring a phosphatidyl group from a second CDP-diacylglycerol to PG. It requires a divalent metal cation cofactor.

## Reactions among these elements
1. Dihydroxyacetone phosphate + NADH => Glycerol 3-phosphate + NAD; catalyst: Glycerol-3-phosphate dehydrogenase [NAD(+)], cytoplasmic (GPD1)
2. Decanoyl-CoA + Glycerol 3-phosphate => Coenzyme A + LysoPA(10:0/0:0); catalyst: Glycerol-3-phosphate acyltransferase (GPAM), glycerol-3-phosphate acyltransferase
3. LysoPA(10:0/0:0) + Tridecanoyl-CoA => Coenzyme A + PA(10:0/13:0); catalyst: 1-Acyl-sn-glycerol-3-phosphate acyltransferase epsilon

## Proteins
Glycerol-3-phosphate dehydrogenase [NAD(+)], cytoplasmic (GPD1, P21695); 1-Acyl-sn-glycerol-3-phosphate acyltransferase epsilon (AGPAT5, Q9NUQ2); Phosphatidate cytidylyltransferase 2 (CDS2, O95674); CDP-diacylglycerol--glycerol-3-phosphate 3-phosphatidyltransferase, mitochondrial (PGS1, Q32NB8); Phosphatidylglycerophosphatase and protein-tyrosine phosphatase 1 (PTPMT1, Q8WUK0); Glycerol-3-phosphate acyltransferase

## Genes in the diagram
GPAM

## Metabolites
Coenzyme A; Cytidine monophosphate; Cytidine triphosphate; Decanoyl-CoA; Dihydroxyacetone phosphate; Glycerol 3-phosphate; Hydrogen Ion; LysoPA(10:0/0:0); NAD; NADH; PA(10:0/13:0); PG(16:0/16:0); Phosphate; Pyrophosphate; Tridecanoyl-CoA; Water

## References
PMID 16678169, PMID 21173190, PMID 22409430, PMID 18238778, PMID 16460752, PMID 24549054, PMID 7772607, PMID 14702039, PMID 17974005